Alanine and Aspartate Metabolism in an organism or community that the file does not name
Subsystem of 428 (emmaatlls/git_repository_emma), a genome-scale metabolic model of an organism or community that the file does not name. It holds 9 reactions and 17 genes.
The model file names no subsystems; reactions are grouped by the subsystem or pathway that their identifiers have in BiGG, VMH, KEGG or MetaCyc, so a group may be only a fragment of its pathway.

- L-Alanine <-> D-Alanine in the cytosol. Alanine racemase (EC 5.1.1.1), encoded by IHNGAE_00702 or IHNGAE_00928 or IHNGAE_01128. Rhea 20249, 20250; KEGG R00401; MetaNetX MNXR95693.
- D-Alanine + FAD + H2O -> FADH2 + Ammonium + Pyruvate in the cytosol. D-Amino acid dehydrogenase (EC 1.4.99.1), encoded by IHNGAE_00579 or IHNGAE_04974. MetaNetX MNXR97073.
- 2-Oxoglutarate + L-Alanine <-> L-Glutamate + Pyruvate in the cytosol. L-alanine transaminase (EC 2.6.1.2), encoded by IHNGAE_01656 or IHNGAE_02045 or IHNGAE_03986. Rhea 19453, 19454; KEGG R00258; MetaNetX MNXR95698.
- 2-Oxoglutarate + L-Aspartate <-> L-Glutamate + Oxaloacetate in the cytosol. Aspartate transaminase (EC 2.6.1.1), encoded by IHNGAE_02907 or IHNGAE_02982 or IHNGAE_03169 or IHNGAE_04065. Rhea 21824, 21825; KEGG R00355; MetaNetX MNXR96079.
- L-Asparagine + H2O -> L-Aspartate + Ammonium in the periplasm. L-asparaginase (EC 3.5.1.1, 3.5.1.38, 3.5.5.4), encoded by IHNGAE_01183 or IHNGAE_03157. Rhea 21016, 21017; KEGG R00485; MetaNetX MNXR96056.
- D-Aspartate <-> L-Aspartate in the cytosol. Aspartate racemase (EC 5.1.1.13), encoded by IHNGAE_00124. Rhea 14973, 14974; KEGG R00491; MetaNetX MNXR96097.
- L-Aspartate + ATP + Ammonium -> AMP + L-Asparagine + H+ + Diphosphate in the cytosol. Asparagine synthetase (EC 6.3.1.1, 6.3.5.4), encoded by IHNGAE_03157. Rhea 11372, 11373; KEGG R00483; MetaNetX MNXR96060.
- L-Asparagine + H2O -> L-Aspartate + Ammonium in the cytosol. L-asparaginase (EC 3.5.1.1, 3.5.1.38, 3.5.5.4), encoded by IHNGAE_03157. Rhea 21016, 21017; KEGG R00485; MetaNetX MNXR96056.
- L-Aspartate + H2O + O2 -> Hydrogen peroxide + Ammonium + Oxaloacetate in the cytosol. L-aspartate oxidase (EC 1.4.3.16, 1.4.3.2), encoded by IHNGAE_02858 or IHNGAE_04332. Rhea 19025, 19026; KEGG R00357; MetaNetX MNXR96088.